# Microbial metabolism in diverse environments - Streptomyces inhibens (part 3 of 3)
KEGG pathway sine01120
Organism: Streptomyces inhibens (Prokaryotes > Bacteria > Actinomycetota > Streptomyces)
Genes are placed on KEGG's reference pathway by orthology. The organism may not use every step.

Further reactions
  Ethanol <=> Acetaldehyde. Ethanol + NAD+ <=> Acetaldehyde + NADH + H+ (R00754, EC 1.1.1.1). Catalysed by S-(hydroxymethyl)glutathione dehydrogenase / alcohol dehydrogenase: KI385_10855, KI385_14585; alcohol dehydrogenase, propanol-preferring: KI385_02810, KI385_05520.
  D-Fructose 1-phosphate <=> Glycerone phosphate. D-Fructose 1-phosphate <=> Glycerone phosphate + D-Glyceraldehyde (R02568, EC 4.1.2.13). Catalysed by fructose-bisphosphate aldolase, class II: fbaA, KI385_36475.
  alpha-D-Glucose <=> beta-D-Glucose (R01602, EC 5.1.3.3). Catalysed by aldose 1-epimerase: KI385_15185, KI385_21900.
  beta-D-Glucose <=> D-Glucono-1,5-lactone. beta-D-Glucose + NAD+ <=> D-Glucono-1,5-lactone + NADH + H+ (R01520, EC 1.1.1.47). Catalysed by glucose 1-dehydrogenase: KI385_22120.
  D-Glucono-1,5-lactone <=> D-Gluconic acid. D-Glucono-1,5-lactone + H2O <=> D-Gluconic acid (R01519, EC 3.1.1.17). Catalysed by gluconolactonase: KI385_00415.
  beta-D-Glucose <=> D-Glucono-1,5-lactone. beta-D-Glucose + NADP+ <=> D-Glucono-1,5-lactone + NADPH + H+ (R01521, EC 1.1.1.47). Catalysed by glucose 1-dehydrogenase: KI385_22120.
  beta-D-Glucose <=> beta-D-Glucose 6-phosphate. ATP + beta-D-Glucose <=> ADP + beta-D-Glucose 6-phosphate (R01600, EC 2.7.1.2). Catalysed by glucokinase: KI385_08750, KI385_13265, KI385_26990, KI385_35480.
  beta-D-Glucose <=> beta-D-Glucose 6-phosphate. Polyphosphate + beta-D-Glucose <=> Polyphosphate + beta-D-Glucose 6-phosphate (R02187, EC 2.7.1.63). Catalysed by polyphosphate glucokinase: KI385_29145.
  alpha-D-Glucose <=> alpha-D-Glucose 6-phosphate. ATP + alpha-D-Glucose <=> ADP + alpha-D-Glucose 6-phosphate (R01786, EC 2.7.1.2). Catalysed by glucokinase: KI385_08750, KI385_13265, KI385_26990, KI385_35480.
  alpha-D-Glucose <=> alpha-D-Glucose 6-phosphate. Polyphosphate + alpha-D-Glucose <=> Polyphosphate + alpha-D-Glucose 6-phosphate (R02189, EC 2.7.1.63). Catalysed by polyphosphate glucokinase: KI385_29145.
  Butanoyl-CoA <=> Crotonoyl-CoA. Butanoyl-CoA + NADP+ <=> Crotonoyl-CoA + NADPH + H+ (R09738, EC 1.3.1.86). Catalysed by crotonyl-CoA reductase: ccrA (KI385_35830).
  myo-Inositol <=> 2,4,6/3,5-Pentahydroxycyclohexanone. myo-Inositol + NAD+ <=> 2,4,6/3,5-Pentahydroxycyclohexanone + NADH + H+ (R01183, EC 1.1.1.18). Catalysed by myo-inositol 2-dehydrogenase / D-chiro-inositol 1-dehydrogenase: KI385_16980, KI385_17015.
  2,4,6/3,5-Pentahydroxycyclohexanone <=> 3D-3,5/4-Trihydroxycyclohexane-1,2-dione. 2,4,6/3,5-Pentahydroxycyclohexanone <=> 3D-3,5/4-Trihydroxycyclohexane-1,2-dione + H2O (R02782, EC 4.2.1.44). Catalysed by inosose dehydratase: KI385_16975.
  3D-3,5/4-Trihydroxycyclohexane-1,2-dione <=> 5-Deoxy-D-glucuronate. 3D-3,5/4-Trihydroxycyclohexane-1,2-dione + H2O <=> 5-Deoxy-D-glucuronate (R08603, EC 3.7.1.22). Catalysed by 3D-(3,5/4)-trihydroxycyclohexane-1,2-dione acylhydrolase (decyclizing): iolD (KI385_16955).
  5-Deoxy-D-glucuronate <=> 2-Deoxy-5-keto-D-gluconic acid (R08503, EC 5.3.1.30). Catalysed by 5-deoxy-glucuronate isomerase: iolB (KI385_16960).
  2-Deoxy-5-keto-D-gluconic acid <=> 2-Deoxy-5-keto-D-gluconic acid 6-phosphate. 2-Deoxy-5-keto-D-gluconic acid + ATP <=> 2-Deoxy-5-keto-D-gluconic acid 6-phosphate + ADP (R05661, EC 2.7.1.92). Catalysed by 5-dehydro-2-deoxygluconokinase: iolC (KI385_16970).
  Benzoyl phosphate <=> Benzoate. Benzoyl phosphate + H2O <=> Benzoate + Orthophosphate (R01421, EC 3.6.1.7). Catalysed by acylphosphatase: KI385_10980, KI385_31675.
  Cholesterol <=> Cholest-4-en-3-one. Cholesterol + Oxygen <=> Cholest-4-en-3-one + Hydrogen peroxide (R01459, EC 1.1.3.6). Catalysed by cholesterol oxidase: KI385_27600.
  Cholest-4-en-3-one <=> Delta4-Dafachronic acid. Cholest-4-en-3-one + 6 Reduced ferredoxin + 6 H+ + 3 Oxygen <=> Delta4-Dafachronic acid + 6 Oxidized ferredoxin + 4 H2O (R11357, EC 1.14.15.29). Catalysed by cholest-4-en-3-one 26-monooxygenase: KI385_14730.
  Delta4-Dafachronic acid <=> (25S)-3-Oxocholest-4-en-26-oyl-CoA. ATP + Delta4-Dafachronic acid + CoA <=> AMP + Diphosphate + (25S)-3-Oxocholest-4-en-26-oyl-CoA (R10770, EC 6.2.1.42). Catalysed by 3-oxocholest-4-en-26-oate---CoA ligase: KI385_07670.
  (25S)-3-Oxocholest-4-en-26-oyl-CoA <=> 3-Oxocholest-4,24-dien-26-oyl-CoA. (25S)-3-Oxocholest-4-en-26-oyl-CoA + Acceptor <=> 3-Oxocholest-4,24-dien-26-oyl-CoA + Reduced acceptor (R13463, EC 1.3.99.-). Catalysed by 3-oxocholest-4-en-26-oyl-CoA dehydrogenase alpha subunit: KI385_07860, KI385_23950; 3-oxocholest-4-en-26-oyl-CoA dehydrogenase beta subunit: KI385_23030, KI385_23960.
  (25R)-3-Oxocholest-4-en-26-oate <=> (25R)-3-Oxocholest-4-en-26-oyl-CoA. (25R)-3-Oxocholest-4-en-26-oate + ATP + CoA <=> (25R)-3-Oxocholest-4-en-26-oyl-CoA + AMP + Diphosphate (R13461, EC 6.2.1.42). Catalysed by 3-oxocholest-4-en-26-oate---CoA ligase: KI385_07670.
  Pyridoxine <=> Pyridoxal. Pyridoxine + NADP+ <=> Pyridoxal + NADPH + H+ (R01708, EC 1.1.1.65). Catalysed by pyridoxine 4-dehydrogenase: KI385_00685, KI385_15590.
  Pyridoxamine <=> Pyridoxal. Pyridoxamine + H2O + Oxygen <=> Pyridoxal + Ammonia + Hydrogen peroxide (R01710, EC 1.4.3.5). Catalysed by pyridoxamine 5'-phosphate oxidase: KI385_20000, pdxH (KI385_27450).
  Pyridoxine <=> Pyridoxal. Pyridoxine + Oxygen <=> Pyridoxal + Hydrogen peroxide (R01711, EC 1.4.3.5). Catalysed by pyridoxamine 5'-phosphate oxidase: KI385_20000, pdxH.
  L-Homoserine <=> O-Phospho-L-homoserine. ATP + L-Homoserine <=> ADP + O-Phospho-L-homoserine (R01771, EC 2.7.1.39). Catalysed by homoserine kinase: thrB (KI385_30415).
  O-Phospho-L-homoserine <=> L-Threonine. O-Phospho-L-homoserine + H2O <=> L-Threonine + Orthophosphate (R01466, EC 4.2.3.1). Catalysed by threonine synthase: thrC (KI385_27020), thrC (KI385_30410), KI385_38895.
  L-Threonine <=> Glycine. L-Threonine <=> Glycine + Acetaldehyde (R00751, EC 4.1.2.48). Catalysed by threonine aldolase: KI385_08815.
  L-Homoserine <=> L-Aspartate 4-semialdehyde. L-Homoserine + NAD+ <=> L-Aspartate 4-semialdehyde + NADH + H+ (R01773, EC 1.1.1.3). Catalysed by homoserine dehydrogenase: KI385_30405.
  L-Homoserine <=> L-Aspartate 4-semialdehyde. L-Homoserine + NADP+ <=> L-Aspartate 4-semialdehyde + NADPH + H+ (R01775, EC 1.1.1.3). Catalysed by homoserine dehydrogenase: KI385_30405.
  3-[(3aS,4S,7aS)-7a-Methyl-1,5-dioxo-octahydro-1H-inden-4-yl]propanoate <=> 3-[(3aS,4S,7aS)-7a-Methyl-1,5-dioxo-octahydro-1H-inden-4-yl]propanoyl-CoA. ATP + 3-[(3aS,4S,7aS)-7a-Methyl-1,5-dioxo-octahydro-1H-inden-4-yl]propanoate + CoA <=> AMP + Diphosphate + 3-[(3aS,4S,7aS)-7a-Methyl-1,5-dioxo-octahydro-1H-inden-4-yl]propanoyl-CoA (R10769, EC 6.2.1.41). Catalysed by HIP---CoA ligase: KI385_19910.
  3-[(3aS,4S,7aS)-7a-Methyl-1,5-dioxo-octahydro-1H-inden-4-yl]propanoyl-CoA <=> 3-[(3aS,4S,5R,7aS)-5-Hydroxy-7a-methyl-1-oxooctahydro-1H-inden-4-yl]propanoyl-CoA (R13475, EC 1.1.-.-). Catalysed by hydroxylacyl dehydrogenase: KI385_05770.
  epsilon-Caprolactone <=> 6-Hydroxyhexanoic acid. epsilon-Caprolactone + H2O <=> 6-Hydroxyhexanoic acid (R03751, EC 3.1.1.17). Catalysed by gluconolactonase: KI385_00415.
  N-Succinyl-LL-2,6-diaminoheptanedioate <=> LL-2,6-Diaminoheptanedioate. N-Succinyl-LL-2,6-diaminoheptanedioate + H2O <=> Succinate + LL-2,6-Diaminoheptanedioate (R02734, EC 3.5.1.18). Catalysed by succinyl-diaminopimelate desuccinylase: dapE (KI385_29385).
  LL-2,6-Diaminoheptanedioate <=> meso-2,6-Diaminoheptanedioate (R02735, EC 5.1.1.7). Catalysed by diaminopimelate epimerase: dapF (KI385_32660).
  meso-2,6-Diaminoheptanedioate <=> L-Lysine. meso-2,6-Diaminoheptanedioate <=> L-Lysine + CO2 (R00451, EC 4.1.1.20). Catalysed by diaminopimelate decarboxylase: KI385_07935, KI385_18680, lysA (KI385_23710), lysA (KI385_30400).
  L-Fuculose 1-phosphate <=> (S)-Lactaldehyde + Glycerone phosphate. L-Fuculose 1-phosphate <=> Glycerone phosphate + (S)-Lactaldehyde (R02262, EC 4.1.2.17). Catalysed by L-fuculose-phosphate aldolase: KI385_11870.
  D-Fructose <=> D-Fructose 1-phosphate. Protein N(pi)-phospho-L-histidine + D-Fructose <=> Protein histidine + D-Fructose 1-phosphate (R03232, EC 2.7.1.202). Catalysed by fructose PTS system EIIBC or EIIC component: KI385_19530.
  2-Carboxy-2,5-dihydro-5-oxofuran-2-acetate <=> 3-Carboxy-cis,cis-muconate (R03307, EC 5.5.1.2). Catalysed by 3-carboxy-cis,cis-muconate cycloisomerase: pcaB (KI385_34620).
  2-Carboxy-2,5-dihydro-5-oxofuran-2-acetate <=> 2-Oxo-2,3-dihydrofuran-5-acetate. 2-Carboxy-2,5-dihydro-5-oxofuran-2-acetate <=> 2-Oxo-2,3-dihydrofuran-5-acetate + CO2 (R03470, EC 4.1.1.44). Catalysed by 4-carboxymuconolactone decarboxylase: KI385_22075; 3-oxoadipate enol-lactonase / 4-carboxymuconolactone decarboxylase: pcaD, pcaC.
  D-Allose 6-phosphate <=> D-Allulose 6-phosphate (R09030, EC 5.3.1.6). Catalysed by ribose 5-phosphate isomerase B: KI385_16485.
  3-Hydroxy-3-(4-methylpent-3-en-1-yl)glutaryl-CoA <=> 7-Methyl-3-oxo-6-octenoyl-CoA. 3-Hydroxy-3-(4-methylpent-3-en-1-yl)glutaryl-CoA <=> 7-Methyl-3-oxo-6-octenoyl-CoA + Acetate (R08090, EC 4.1.3.4). Catalysed by hydroxymethylglutaryl-CoA lyase: KI385_17215.
  7-Methyl-3-oxo-6-octenoyl-CoA <=> 5-Methylhex-4-enoyl-CoA + Acetyl-CoA. 7-Methyl-3-oxo-6-octenoyl-CoA + CoA <=> 5-Methylhex-4-enoyl-CoA + Acetyl-CoA (R08091, EC 2.3.1.16). Catalysed by acetyl-CoA acyltransferase: KI385_05760, KI385_14725, KI385_14620, KI385_33935.
  (2E)-5-Methylhexa-2,4-dienoyl-CoA <=> 3-Hydroxy-5-methylhex-4-enoyl-CoA. (2E)-5-Methylhexa-2,4-dienoyl-CoA + H2O <=> 3-Hydroxy-5-methylhex-4-enoyl-CoA (R08093, EC 4.2.1.17). Catalysed by enoyl-CoA hydratase: KI385_30885; 3-hydroxyacyl-CoA dehydrogenase / enoyl-CoA hydratase / 3-hydroxybutyryl-CoA epimerase: KI385_36560.
  3-Hydroxy-5-methylhex-4-enoyl-CoA <=> 5-Methyl-3-oxo-4-hexenoyl-CoA. 3-Hydroxy-5-methylhex-4-enoyl-CoA + NAD+ <=> 5-Methyl-3-oxo-4-hexenoyl-CoA + NADH + H+ (R08094, EC 1.1.1.35). Catalysed by 3-hydroxyacyl-CoA dehydrogenase / enoyl-CoA hydratase / 3-hydroxybutyryl-CoA epimerase: KI385_36560.
  5-Methyl-3-oxo-4-hexenoyl-CoA <=> 3-Methylcrotonyl-CoA. 5-Methyl-3-oxo-4-hexenoyl-CoA + CoA <=> 3-Methylcrotonyl-CoA + Acetyl-CoA (R08095, EC 2.3.1.16). Catalysed by acetyl-CoA acyltransferase: KI385_05760, KI385_14725, KI385_14620, KI385_33935.
  4-Hydroxyphenylglyoxylate <=> 4-Hydroxybenzaldehyde. 4-Hydroxyphenylglyoxylate <=> 4-Hydroxybenzaldehyde + CO2 (R02672, EC 4.1.1.7). Catalysed by benzoylformate decarboxylase: mdlC (KI385_43220).
  O-Phospho-L-serine <=> 3-Phosphonooxypyruvate. O-Phospho-L-serine + 2-Oxoglutarate <=> 3-Phosphonooxypyruvate + L-Glutamate (R04173, EC 2.6.1.52). Catalysed by phosphoserine aminotransferase: serC (KI385_27355).
  2,3,4,5-Tetrahydrodipicolinate <=> (2S,4S)-4-Hydroxy-2,3,4,5-tetrahydrodipicolinate. 2,3,4,5-Tetrahydrodipicolinate + NAD+ + H2O <=> (2S,4S)-4-Hydroxy-2,3,4,5-tetrahydrodipicolinate + NADH + H+ (R04198, EC 1.17.1.8). Catalysed by 4-hydroxy-tetrahydrodipicolinate reductase: dapB (KI385_32275).
  2,3,4,5-Tetrahydrodipicolinate <=> (2S,4S)-4-Hydroxy-2,3,4,5-tetrahydrodipicolinate. 2,3,4,5-Tetrahydrodipicolinate + NADP+ + H2O <=> (2S,4S)-4-Hydroxy-2,3,4,5-tetrahydrodipicolinate + NADPH + H+ (R04199, EC 1.17.1.8). Catalysed by 4-hydroxy-tetrahydrodipicolinate reductase: dapB.
  2,3,4,5-Tetrahydrodipicolinate <=> N-Succinyl-2-L-amino-6-oxoheptanedioate. Succinyl-CoA + 2,3,4,5-Tetrahydrodipicolinate + H2O <=> CoA + N-Succinyl-2-L-amino-6-oxoheptanedioate (R04365, EC 2.3.1.117). Catalysed by 2,3,4,5-tetrahydropyridine-2,6-dicarboxylate N-succinyltransferase: dapD (KI385_12090).
  N-Succinyl-LL-2,6-diaminoheptanedioate <=> N-Succinyl-2-L-amino-6-oxoheptanedioate. N-Succinyl-LL-2,6-diaminoheptanedioate + 2-Oxoglutarate <=> N-Succinyl-2-L-amino-6-oxoheptanedioate + L-Glutamate (R04475, EC 2.6.1.17). Catalysed by acetylornithine/N-succinyldiaminopimelate aminotransferase: KI385_09970; N-succinyldiaminopimelate aminotransferase: KI385_21925.
  Parathion <=> Paraoxon. Parathion + [Reduced NADPH---hemoprotein reductase] + Oxygen <=> Paraoxon + [Oxidized NADPH---hemoprotein reductase] + Sulfur + H2O (R05259, EC 1.14.14.1). Catalysed by cytochrome P450 / NADPH-cytochrome P450 reductase: KI385_37380.
  Chloroacetaldehyde <=> Chloroacetic acid. Chloroacetaldehyde + NAD+ + H2O <=> Chloroacetic acid + NADH + H+ (R05286, EC 1.2.1.3). Catalysed by aldehyde dehydrogenase (NAD+): KI385_10860, KI385_14685, KI385_25615, KI385_28440, KI385_35985.
  Chloroacetic acid <=> Glycolate. Chloroacetic acid + H2O <=> Glycolate + Hydrochloric acid (R05287, EC 3.8.1.2, 3.8.1.3). Catalysed by 2-haloacid dehalogenase: KI385_00525, KI385_42340; haloacetate dehalogenase: KI385_08425.
  trans-3-Chloro-2-propene-1-ol <=> trans-3-Chloroallyl aldehyde. trans-3-Chloro-2-propene-1-ol + NAD+ <=> trans-3-Chloroallyl aldehyde + NADH + H+ (R05233, EC 1.1.1.1). Catalysed by S-(hydroxymethyl)glutathione dehydrogenase / alcohol dehydrogenase: KI385_10855, KI385_14585; alcohol dehydrogenase, propanol-preferring: KI385_02810, KI385_05520.
  trans-3-Chloroallyl aldehyde <=> trans-3-Chloroacrylic acid. trans-3-Chloroallyl aldehyde + H2O <=> trans-3-Chloroacrylic acid + 2 H+ (R05237, EC 1.2.1.3). Catalysed by aldehyde dehydrogenase (NAD+): KI385_10860, KI385_14685, KI385_25615, KI385_28440, KI385_35985.
  cis-3-Chloro-2-propene-1-ol <=> cis-3-Chloroallyl aldehyde. cis-3-Chloro-2-propene-1-ol + NAD+ <=> cis-3-Chloroallyl aldehyde + NADH + H+ (R05234, EC 1.1.1.1). Catalysed by S-(hydroxymethyl)glutathione dehydrogenase / alcohol dehydrogenase: KI385_10855, KI385_14585; alcohol dehydrogenase, propanol-preferring: KI385_02810, KI385_05520.
  cis-3-Chloroallyl aldehyde <=> cis-3-Chloroacrylic acid. cis-3-Chloroallyl aldehyde + H2O <=> cis-3-Chloroacrylic acid + 2 H+ (R05238, EC 1.2.1.3). Catalysed by aldehyde dehydrogenase (NAD+): KI385_10860, KI385_14685, KI385_25615, KI385_28440, KI385_35985.
  2,4-Dichlorophenol <=> 3,5-Dichlorocatechol. 2,4-Dichlorophenol + Oxygen + NADPH + H+ <=> 3,5-Dichlorocatechol + NADP+ + H2O (R03997, EC 1.14.13.20). Catalysed by 2,4-dichlorophenol 6-monooxygenase: KI385_36970.
  Benzoylacetyl-CoA <=> Benzoyl-CoA. Benzoylacetyl-CoA + CoA <=> Benzoyl-CoA + Acetyl-CoA (R05506, EC 2.3.1.16). Catalysed by acetyl-CoA acyltransferase: KI385_05760, KI385_14725, KI385_14620, KI385_33935.
  Phenylpropanoate <=> cis-3-(Carboxy-ethyl)-3,5-cyclo-hexadiene-1,2-diol. Phenylpropanoate + Oxygen + NADH + H+ <=> cis-3-(Carboxy-ethyl)-3,5-cyclo-hexadiene-1,2-diol + NAD+ (R06782, EC 1.14.12.19). Catalysed by 3-phenylpropionate/trans-cinnamate dioxygenase ferredoxin reductase component: KI385_13165, KI385_15540; 3-phenylpropionate/trans-cinnamate dioxygenase ferredoxin component: KI385_05980, KI385_07500, KI385_12135.
  4-Chlorophenol <=> 4-Chlorocatechol. 4-Chlorophenol + Oxygen + NADPH + H+ <=> 4-Chlorocatechol + NADP+ + H2O (R05441, EC 1.14.13.20). Catalysed by 2,4-dichlorophenol 6-monooxygenase: KI385_36970.
  1-Hydroxymethylnaphthalene <=> 1-Naphthaldehyde. 1-Hydroxymethylnaphthalene + NAD+ <=> 1-Naphthaldehyde + NADH + H+ (R06917, EC 1.1.1.1). Catalysed by S-(hydroxymethyl)glutathione dehydrogenase / alcohol dehydrogenase: KI385_10855, KI385_14585; alcohol dehydrogenase, propanol-preferring: KI385_02810, KI385_05520.
  (2-Naphthyl)methanol <=> 2-Naphthaldehyde. (2-Naphthyl)methanol + NAD+ <=> 2-Naphthaldehyde + NADH + H+ (R06927, EC 1.1.1.1). Catalysed by S-(hydroxymethyl)glutathione dehydrogenase / alcohol dehydrogenase: KI385_10855, KI385_14585; alcohol dehydrogenase, propanol-preferring: KI385_02810, KI385_05520.
  Phenylacetonitrile <=> 2-Phenylacetamide. Phenylacetonitrile + H2O <=> 2-Phenylacetamide (R07854, EC 4.2.1.84). Catalysed by nitrile hydratase subunit alpha: KI385_12840.
  2-Phenylacetamide <=> Phenylacetic acid. 2-Phenylacetamide + H2O <=> Phenylacetic acid + Ammonia (R02540, EC 3.5.1.4). Catalysed by amidase: KI385_10825, KI385_32745, KI385_35655, KI385_36500.
  alpha-Oxo-benzeneacetic acid <=> Benzaldehyde. alpha-Oxo-benzeneacetic acid <=> Benzaldehyde + CO2 (R01764, EC 4.1.1.7). Catalysed by benzoylformate decarboxylase: mdlC.
  Bromoxynil <=> 3,5-Dibromo-4-hydroxybenzamide. Bromoxynil + H2O <=> 3,5-Dibromo-4-hydroxybenzamide (R07780, EC 4.2.1.84). Catalysed by nitrile hydratase subunit alpha: KI385_12840.
  Benzonitrile <=> Benzamide. Benzonitrile + H2O <=> Benzamide (R05596, EC 4.2.1.84). Catalysed by nitrile hydratase subunit alpha: KI385_12840.
  Benzamide <=> Benzoate. Benzamide + H2O <=> Benzoate + Ammonia (R05590, EC 3.5.1.4). Catalysed by amidase: KI385_10825, KI385_32745, KI385_35655, KI385_36500.
  Trinitrotoluene <=> 4-Hydroxylamino-2,6-dinitrotoluene. Trinitrotoluene + 2 NADPH + 2 H+ <=> 4-Hydroxylamino-2,6-dinitrotoluene + 2 NADP+ + H2O (R08014, EC 1.-.-.-). Catalysed by N-ethylmaleimide reductase: KI385_11975.
  2,4-Diamino-6-nitrotoluene <=> 2,4-Diamino-6-hydroxylaminotoluene (R08034, EC 1.12.99.6). Catalysed by hydrogenase large subunit: KI385_40100; hydrogenase small subunit: KI385_40095.
  Trinitrotoluene <=> 4-Hydroxylamino-2,6-dinitrotoluene. Trinitrotoluene + 2 NADH + 2 H+ <=> 4-Hydroxylamino-2,6-dinitrotoluene + 2 NAD+ + H2O (R08017, EC 1.-.-.-). Catalysed by N-ethylmaleimide reductase: KI385_11975.
  Trinitrotoluene <=> 2-Hydroxylamino-4,6-dinitrotoluene. Trinitrotoluene + 2 NADH + 2 H+ <=> 2-Hydroxylamino-4,6-dinitrotoluene + 2 NAD+ + H2O (R08042, EC 1.-.-.-). Catalysed by N-ethylmaleimide reductase: KI385_11975.
  L-Fucose <=> L-Fucono-1,5-lactone. L-Fucose + NAD+ <=> L-Fucono-1,5-lactone + NADH + H+ (R08926, EC 1.1.1.122). Catalysed by D-threo-aldose 1-dehydrogenase: KI385_07090, KI385_10445.
  L-Fucono-1,5-lactone <=> L-Fuconate. L-Fucono-1,5-lactone + H2O <=> L-Fuconate (R10689, EC 3.1.1.120). Catalysed by L-fucono-1,5-lactonase: KI385_10440.
  L-Fuconate <=> 2-Dehydro-3-deoxy-L-fuconate. L-Fuconate <=> 2-Dehydro-3-deoxy-L-fuconate + H2O (R03688, EC 4.2.1.68). Catalysed by L-fuconate dehydratase: KI385_07100, KI385_10470.
  1D-chiro-Inositol <=> 1-Keto-D-chiro-inositol. 1D-chiro-Inositol + NAD+ <=> 1-Keto-D-chiro-inositol + NADH + H+ (R09951, EC 1.1.1.369). Catalysed by myo-inositol 2-dehydrogenase / D-chiro-inositol 1-dehydrogenase: KI385_16980, KI385_17015.
  Methanesulfonic acid <=> Sulfite. Methanesulfonic acid + Reduced FMN + Oxygen <=> FMN + Sulfite + H2O + Formaldehyde (R10206, EC 1.14.14.34, 1.14.14.5). Catalysed by FMN reductase: KI385_38640; alkanesulfonate monooxygenase: KI385_10260, KI385_37895.
  2-Aminoethylphosphonate <=> Phosphonoacetaldehyde. 2-Aminoethylphosphonate + Oxygen + H2O <=> Phosphonoacetaldehyde + Ammonia + Hydrogen peroxide (R13389, EC 1.5.3.27). Catalysed by 2-(methylaminoethyl)phosphonate oxidase: KI385_17555.
  3,24-Dioxocholest-4-en-26-oyl-CoA <=> 3-Oxochol-4-en-24-oyl-CoA. 3,24-Dioxocholest-4-en-26-oyl-CoA + CoA <=> 3-Oxochol-4-en-24-oyl-CoA + Propanoyl-CoA (R13467, EC 2.3.1.16). Catalysed by acetyl-CoA acyltransferase: KI385_05760, KI385_14725, KI385_14620, KI385_33935.
  (22S)-Hydroxy-3-oxochol-4-en-24-oyl-CoA <=> 3,22-Dioxochol-4-en-24-oyl-CoA. (22S)-Hydroxy-3-oxochol-4-en-24-oyl-CoA + NAD+ <=> 3,22-Dioxochol-4-en-24-oyl-CoA + NADH + H+ (R13470, EC 1.1.1.-). Catalysed by (22S)-hydroxy-3-oxochol-4-en-24-oyl-CoA dehydrogenase: KI385_14580.
  3,22-Dioxochol-4-en-24-oyl-CoA <=> 3-Oxopregnene-20-carboxyl-CoA. 3,22-Dioxochol-4-en-24-oyl-CoA + CoA <=> 3-Oxopregnene-20-carboxyl-CoA + Acetyl-CoA (R13471, EC 2.3.1.16). Catalysed by acetyl-CoA acyltransferase: KI385_05760, KI385_14725, KI385_14620, KI385_33935.
  3-Oxo-4,17-pregnadiene-20-carboxyl-CoA <=> 17-Hydroxy-3-oxo-4-pregnene-20-carboxyl-CoA. 3-Oxo-4,17-pregnadiene-20-carboxyl-CoA + H2O <=> 17-Hydroxy-3-oxo-4-pregnene-20-carboxyl-CoA (R13473, EC 4.2.1.-). Catalysed by 3-oxo-4,17-pregnadiene-20-carboxyl-CoA hydratase alpha subunit: KI385_23955; 3-oxo-4,17-pregnadiene-20-carboxyl-CoA hydratase beta subunit: KI385_23965.
  17-Hydroxy-3-oxo-4-pregnene-20-carboxyl-CoA <=> Androstenedione. 17-Hydroxy-3-oxo-4-pregnene-20-carboxyl-CoA <=> Androstenedione + Propanoyl-CoA (R13474, EC 4.1.3.-). Catalysed by 17-hydroxy-3-oxo-4-pregnene-20-carboxyl-CoA lyase: KI385_23970.
  (2E)-3-[(3aS,4S,5R,7aS)-5-Hydroxy-7a-methyl-1-oxooctahydro-1H-inden-4-yl]prop-2-enoyl-CoA <=> 3-[(3aS,4S,5R,7aS)-5-Hydroxy-7a-methyl-1-oxooctahydro-1H-inden-4-yl]-3-hydroxypropanoyl-CoA. (2E)-3-[(3aS,4S,5R,7aS)-5-Hydroxy-7a-methyl-1-oxooctahydro-1H-inden-4-yl]prop-2-enoyl-CoA + H2O <=> 3-[(3aS,4S,5R,7aS)-5-Hydroxy-7a-methyl-1-oxooctahydro-1H-inden-4-yl]-3-hydroxypropanoyl-CoA (R13477, EC 4.2.1.-). Catalysed by enoyl-CoA hydratase: KI385_10835.
  3-[(3aS,4S,5R,7aS)-5-Hydroxy-7a-methyl-1-oxooctahydro-1H-inden-4-yl]-3-oxopropanoyl-CoA <=> (3aS,4S,5R,7aS)-5-Hydroxy-7a-methyl-1-oxooctahydro-1H-indene-4-carboxyl-CoA + Acetyl-CoA. 3-[(3aS,4S,5R,7aS)-5-Hydroxy-7a-methyl-1-oxooctahydro-1H-inden-4-yl]-3-oxopropanoyl-CoA + CoA <=> (3aS,4S,5R,7aS)-5-Hydroxy-7a-methyl-1-oxooctahydro-1H-indene-4-carboxyl-CoA + Acetyl-CoA (R13479, EC 2.3.1.16). Catalysed by acetyl-CoA acyltransferase: KI385_05760, KI385_14725, KI385_14620, KI385_33935.
  (3aS,4S,5R,7aS)-5-Hydroxy-7a-methyl-1-oxooctahydro-1H-indene-4-carboxyl-CoA <=> (7aS)-7a-Methyl-1,5-dioxo-2,3,5,6,7,7a-hexahydro-1H-indene-4-carboxyl-CoA (R13480). Catalysed by hydroxylacyl dehydrogenase: KI385_05770; acyl-CoA dehydrogenase: KI385_05755.
  (3R)-2-(2-carboxyethyl)-3-methyl-6-oxocyclohex-1-ene-1-carboxyl-CoA <=> 9-Carboxy-6-methyl-3,7-dioxononanoyl-CoA. (3R)-2-(2-carboxyethyl)-3-methyl-6-oxocyclohex-1-ene-1-carboxyl-CoA + H2O <=> 9-Carboxy-6-methyl-3,7-dioxononanoyl-CoA (R13482, EC 4.1.-.-). Catalysed by COCHEA-CoA hydrolase alpha subunit: KI385_05745; COCHEA-CoA hydrolase beta subunit: KI385_05750.
  9-Carboxy-6-methyl-3,7-dioxononanoyl-CoA <=> 7-Carboxy-4-methyl-5-oxoheptanoyl-CoA. 9-Carboxy-6-methyl-3,7-dioxononanoyl-CoA + CoA <=> 7-Carboxy-4-methyl-5-oxoheptanoyl-CoA + Acetyl-CoA (R13483, EC 2.3.1.16). Catalysed by acetyl-CoA acyltransferase: KI385_05760, KI385_14725, KI385_14620, KI385_33935.

Other genes on the map
  KI385_36540: CoA transferase [K01796; EC 5.1.99.4]
  KI385_14590: 3-alpha,7-alpha, 12-alpha-trihydroxy-5-beta-cholest-24-enoyl-CoA hydratase [K28218; EC 4.2.1.-]
  KI385_20065: acyl-CoA dehydrogenase family protein [K28222; EC 1.3.99.-]
  KI385_05730: SDR family oxidoreductase [K28225; EC 1.1.-.-]
  KI385_05740: enoyl-CoA hydratase family protein [K28227; EC 4.1.-.-]
  KI385_05775: acyl-CoA dehydrogenase family protein [K28230; EC 1.3.99.-]
  KI385_05780: acyl-CoA/acyl-ACP dehydrogenase [K28231; EC 1.3.99.-]

Modules complete in this genome
  Ectoine biosynthesis, aspartate => ectoine (M00033)
  Pentose phosphate pathway (Pentose phosphate cycle) (M00004)
  Pentose phosphate pathway, oxidative phase, glucose-6P => ribulose-5P (M00006)
  Pentose phosphate pathway, non-oxidative phase, fructose-6P => ribose-5P (M00007)
  Assimilatory sulfate reduction, sulfate => H2S (M00176)
  Phosphate acetyltransferase-acetate kinase pathway, acetyl-CoA => acetate (M00579)
  CAM (Crassulacean acid metabolism), dark (M00168)

Related pathways
  Glycolysis / Gluconeogenesis; Citrate cycle (TCA cycle); Pentose phosphate pathway; Fructose and mannose metabolism; Ascorbate and aldarate metabolism; Purine metabolism; Glycine, serine and threonine metabolism; Lysine biosynthesis; Lysine degradation; Tyrosine metabolism; Phenylalanine metabolism; Chlorocyclohexane and chlorobenzene degradation; Benzoate degradation; Fluorobenzoate degradation; Phosphonate and phosphinate metabolism; Inositol phosphate metabolism; Pyruvate metabolism; Dioxin degradation; Xylene degradation; Toluene degradation; Chloroalkane and chloroalkene degradation; Naphthalene degradation; Aminobenzoate degradation; Glyoxylate and dicarboxylate metabolism; Nitrotoluene degradation; Styrene degradation; Methane metabolism; Carbon fixation by Calvin cycle; Other carbon fixation pathways; Vitamin B6 metabolism; Nicotinate and nicotinamide metabolism; Pinene, camphor and geraniol degradation; Nitrogen metabolism; Sulfur metabolism; Caprolactam degradation; Steroid degradation
